AGORA2 Bacillus cereus VD148: Starch and sucrose metabolism
Organism: Bacillus cereus VD148
24 reactions and 23 genes.

1. Alpha-Amylase, Extracellular (Strch1 -> Strch2)
   8 H2O + starch, structure 1 (1,6-{7[1,4-Glc], 4[1,4-Glc]}) → 8 D-glucose + starch, structure 2 (1,6-{2[1,4-Glc], [1,4-Glc]})  (extracellular space)

2. Oligo-1, 6-Glucosidase (Strch2 ->Strch3), Extracellular
   H2O + starch, structure 2 (1,6-{2[1,4-Glc], [1,4-Glc]}) → D-glucose + Maltose  (extracellular space)

3. Alpha-Amylase, Extracellular (Glygn2 -> Glygn4)
   glycogen, structure 2 (glycogenin-1,6-{7[1,4-Glc], 4[1,4-Glc]}) + 8 H2O → 8 D-glucose + glycogen, structure 4 (glycogenin-1,6-{2[1,4-Glc], [1,4-Glc]})  (extracellular space)

4. Oligo-1, 6-Glucosidase (Glygn4 -> Glygn5), Extracellular
   glycogen, structure 4 (glycogenin-1,6-{2[1,4-Glc], [1,4-Glc]}) + H2O → D-glucose + glycogen, structure 5 (glycogenin-2[1,4-Glc])  (extracellular space)

5. Glucoamylase, Extracellular (Glygn5 -> Malt)
   glycogen, structure 5 (glycogenin-2[1,4-Glc]) + H2O → Tyr-194 of apo-glycogenin protein (primer for glycogen synthesis) + Maltose  (extracellular space)

6. 1,4-beta-D-Glucan glucohydrolase, EC 3.2.1.21
   cellobiose + H2O → 2 D-glucose  (cytosol)
   Genes: IK3_RS22460 or IK3_RS12515

7. beta-glucosidase (methyl-alpha-D-glucoside), EC 3.2.1.21
   H2O + alpha-Methyl-D-glucoside ⇌ D-glucose + methanol  (cytosol)
   Genes: IK3_RS22460 or IK3_RS12515

8. beta-glucosidase, EC 3.2.1.21
   H2O + beta-Methylglucoside ⇌ D-glucose + methanol  (cytosol)
   Genes: IK3_RS22460 or IK3_RS12515

9. Sucrose:sucrose 1F-beta-D-fructosyltransferase
   2 Sucrose ⇌ 1F-beta-D-Fructosylsucrose + D-glucose  (cytosol)
   Genes: WP_001110357.1 or IK3_RS04230 or IK3_RS24175 or WP_000658377.1

10. Maltodextrin glucosidase (dextrin), EC 3.2.1.20
   Dextrin + 5 H2O → 6 D-glucose  (cytosol)
   Genes: IK3_RS07540 or WP_001044715.1 or WP_000415210.1

11. glycogen synthase (ADPGlc), EC 2.4.1.21
   ADP alpha-D-glucoside(2-) → ADP + Glycogen + H+  (cytosol)
   Genes: IK3_RS03305

12. glycogen phosphorylase
   Glycogen + phosphate → D-Glucose 1-phosphate  (cytosol)
   Genes: WP_000494072.1 or IK3_RS03310

13. 3 phospho D glyceroyl phosphate alpha D glucose 1 phosphate 6 phosphotransferase
   3-Phospho-D-glyceroyl phosphate + D-Glucose 1-phosphate → 3-Phospho-D-glycerate + Alpha-D-Glucose 1,6-bisphosphate  (cytosol)
   Genes: IK3_RS04690

14. Glucose-1-phosphate cytidylyltransferase (EC 2.7.7.33)
   CTP + D-Glucose 1-phosphate + H+ ⇌ CDPglucose + Diphosphate  (cytosol)
   Genes: WP_000648793.1 or IK3_RS10895

15. D Glucose 1 phosphate D glucose 1 phosphate 6 phosphotransferase irreversible
   2 D-Glucose 1-phosphate + H+ → Alpha-D-Glucose 1,6-bisphosphate + D-glucose  (cytosol)
   Genes: WP_001227500.1

16. Isomaltose 6-alpha-D-glucanohydrolase, EC 3.2.1.10
   H2O + Isomaltose, Brachiose → 2 D-glucose  (cytosol)
   Genes: IK3_RS07540 or WP_001044715.1 or WP_000415210.1

17. Maltodextrin glucosidase (maltoheptaose), EC 3.2.1.1
   H2O + maltoheptaose → D-glucose + Maltohexaose  (cytosol)
   Genes: IK3_RS07540 or WP_001044715.1 or WP_000415210.1

18. Maltodextrin glucosidase (maltohexaose), EC 3.2.1.1
   H2O + Maltohexaose → D-glucose + maltopentaose  (cytosol)
   Genes: IK3_RS07540 or WP_001044715.1 or WP_000415210.1

19. Maltodextrin glucosidase (maltopentaose), EC 3.2.1.1
   H2O + maltopentaose → D-glucose + Maltotetraose  (cytosol)
   Genes: WP_001044715.1 or WP_000415210.1 or IK3_RS07540

20. Maltodextrin glucosidase (maltotetraose), EC 3.2.1.1
   H2O + Maltotetraose → D-glucose + maltotriose  (cytosol)
   Genes: IK3_RS07540 or WP_000415210.1 or WP_001044715.1

21. Maltodextrin Glucosidase (Maltotriose), EC 3.2.1.20
   H2O + maltotriose → D-glucose + Maltose  (cytosol)
   Genes: WP_000415210.1 or WP_001044715.1 or IK3_RS07540

22. Alpha-Glucosidase, EC 3.2.1.20
   H2O + Maltose → 2 D-glucose  (cytosol)
   Genes: (IK3_RS07540 or WP_000415210.1 or WP_001044715.1) or IK3_RS25085

23. maltose O-acetyltransferase, EC 2.3.1.79
   Acetyl-CoA + Maltose ⇌ Acetyl-maltose + CoA  (cytosol)
   Genes: (IK3_RS04365 or IK3_RS10990 or WP_000845607.1 or WP_002049131.1) or IK3_RS14690

24. trehalose-6-phosphate hydrolase, EC 3.2.1.93
   H2O + alpha,alpha-Trehalose 6-phosphate → D-Glucose 6-phosphate + D-glucose  (cytosol)
   Genes: IK3_RS24005